EMBL GEMs Delftia acidovorans SPH 1: Aromatic Compound degradation
Organism: Delftia acidovorans SPH 1
6 reactions and 3 genes.
The model file names no subsystems; reactions are grouped by the subsystem or pathway that their identifiers have in BiGG, VMH, KEGG or MetaCyc, so a group may be only a fragment of its pathway.

1. Benzoate CoA ligase, EC 6.2.1.25
   ATP + CoA + 4 H+ + Benzoate → AMP + Diphosphate + Benzoyl-CoA  (cytosol)
   Genes: WP_012202016.1

2. Benzoylsuccinyl-CoA thiolase
   CoA + 4 H+ + O-Succinylbenzoyl-CoA ⇌ Succinyl-CoA + Benzoyl-CoA  (cytosol)

3. Succinyl:benzoate CoA transferase
   4 H+ + Succinyl-CoA + Benzoate ⇌ Succinate + Benzoyl-CoA  (cytosol)
   Genes: WP_012202132.1

4. Succinyl:4-hydroxybenzoate CoA transferase
   4-Hydroxybenzoate + Succinyl-CoA ⇌ Succinate + 4 hydroxybenoyl CoA  (cytosol)
   Genes: WP_012202132.1

5. VNDH 2, EC 1.2.1.64
   H2O + NAD+ + 4-Hydroxybenzaldehyde → 4-Hydroxybenzoate + 2 H+ + NADH  (cytosol)
   Genes: WP_012206893.1

6. 4-hydroxybenzoate--coenzyme A ligase, EC 6.2.1.27
   4-Hydroxybenzoate + ATP + CoA → AMP + Diphosphate + 4 hydroxybenoyl CoA  (cytosol)
   Genes: WP_012202016.1

Genes: WP_012202016.1, WP_012202132.1, WP_012206893.1